Pathway: Biosynthesis of amino acids - Phytophthora sojae
KEGG pathway psoj01230
Organism: Phytophthora sojae (Eukaryotes > Protists > Stramenopiles > Oomycetes)
Projected from a reference pathway through KEGG orthologs, so not all of it need apply to this organism.
Class: Pathway map

Shikimate pathway, phosphoenolpyruvate + erythrose-4P => chorismate (module M00022, complete in this genome):
Step 1: Phosphoenolpyruvate + D-Erythrose 4-phosphate => 2-Dehydro-3-deoxy-D-arabino-heptonate 7-phosphate. Phosphoenolpyruvate + D-Erythrose 4-phosphate + H2O <=> 2-Dehydro-3-deoxy-D-arabino-heptonate 7-phosphate + Orthophosphate (R01826, EC 2.5.1.54). Catalysed by 3-deoxy-7-phosphoheptulonate synthase: PHYSODRAFT_350881, PHYSODRAFT_470641, PHYSODRAFT_489637, PHYSODRAFT_535945.
Step 2: 2-Dehydro-3-deoxy-D-arabino-heptonate 7-phosphate => 3-Dehydroquinate. 2-Dehydro-3-deoxy-D-arabino-heptonate 7-phosphate <=> 3-Dehydroquinate + Orthophosphate (R03083, EC 4.2.3.4). Catalysed by pentafunctional AROM polypeptide: PHYSODRAFT_343591.
Step 3: 3-Dehydroquinate => 3-Dehydroshikimate. 3-Dehydroquinate <=> 3-Dehydroshikimate + H2O (R03084, EC 4.2.1.10). Catalysed by pentafunctional AROM polypeptide: PHYSODRAFT_343591.
Step 4: 3-Dehydroshikimate => Shikimate. Shikimate + NADP+ <=> 3-Dehydroshikimate + NADPH + H+ (R02413, EC 1.1.1.25). Catalysed by pentafunctional AROM polypeptide: PHYSODRAFT_343591.
Step 5: Shikimate => Shikimate 3-phosphate. ATP + Shikimate <=> ADP + Shikimate 3-phosphate (R02412, EC 2.7.1.71). Catalysed by pentafunctional AROM polypeptide: PHYSODRAFT_343591.
Step 6: Shikimate 3-phosphate => 5-O-(1-Carboxyvinyl)-3-phosphoshikimate. Phosphoenolpyruvate + Shikimate 3-phosphate <=> Orthophosphate + 5-O-(1-Carboxyvinyl)-3-phosphoshikimate (R03460, EC 2.5.1.19). Catalysed by pentafunctional AROM polypeptide: PHYSODRAFT_343591.
Step 7: 5-O-(1-Carboxyvinyl)-3-phosphoshikimate => Chorismate. 5-O-(1-Carboxyvinyl)-3-phosphoshikimate <=> Chorismate + Orthophosphate (R01714, EC 4.2.3.5). Catalysed by chorismate synthase: PHYSODRAFT_497112.

Ornithine biosynthesis, glutamate => ornithine (module M00028, complete in this genome):
Step 1: L-Glutamate => N-Acetyl-L-glutamate. Acetyl-CoA + L-Glutamate <=> CoA + N-Acetyl-L-glutamate (R00259, EC 2.3.1.1). Catalysed by glutamate N-acetyltransferase / amino-acid N-acetyltransferase: PHYSODRAFT_362512; amino-acid N-acetyltransferase: PHYSODRAFT_313245.
Step 2: N-Acetyl-L-glutamate => N-Acetyl-L-glutamate 5-phosphate. ATP + N-Acetyl-L-glutamate <=> ADP + N-Acetyl-L-glutamate 5-phosphate (R02649, EC 2.7.2.8). Catalysed by N-acetyl-gamma-glutamyl-phosphate reductase / acetylglutamate kinase: PHYSODRAFT_358351.
Step 3: N-Acetyl-L-glutamate 5-phosphate => N-Acetyl-L-glutamate 5-semialdehyde. N-Acetyl-L-glutamate 5-semialdehyde + Orthophosphate + NADP+ <=> N-Acetyl-L-glutamate 5-phosphate + NADPH + H+ (R03443, EC 1.2.1.38). Catalysed by N-acetyl-gamma-glutamyl-phosphate reductase / acetylglutamate kinase: PHYSODRAFT_358351.
Step 4: N-Acetyl-L-glutamate 5-semialdehyde => N-Acetylornithine. N-Acetylornithine + 2-Oxoglutarate <=> N-Acetyl-L-glutamate 5-semialdehyde + L-Glutamate (R02283, EC 2.6.1.11). Catalysed by acetylornithine aminotransferase: PHYSODRAFT_564720.
Step 5: N-Acetylornithine => L-Ornithine. N-Acetylornithine + H2O <=> Acetate + L-Ornithine (R00669, EC 3.5.1.14, 3.5.1.16). Catalysed by acetylornithine deacetylase: PHYSODRAFT_347379, PHYSODRAFT_355203; aminoacylase: PHYSODRAFT_344735, PHYSODRAFT_349947, PHYSODRAFT_358729. Alternatively: N-Acetylornithine + L-Glutamate <=> L-Ornithine + N-Acetyl-L-glutamate (R02282, EC 2.3.1.35). Catalysed by glutamate N-acetyltransferase / amino-acid N-acetyltransferase: PHYSODRAFT_362512.

Glycolysis, core module involving three-carbon compounds (module M00002, complete in this genome):
Step 1: Glycerone phosphate <=> D-Glyceraldehyde 3-phosphate. D-Glyceraldehyde 3-phosphate <=> Glycerone phosphate (R01015, EC 5.3.1.1). Catalysed by triosephosphate isomerase (TIM): PHYSODRAFT_285741.
Step 2: D-Glyceraldehyde 3-phosphate <=> 3-Phospho-D-glyceroyl phosphate. D-Glyceraldehyde 3-phosphate + Orthophosphate + NAD+ <=> 3-Phospho-D-glyceroyl phosphate + NADH + H+ (R01061, EC 1.2.1.12). Catalysed by glyceraldehyde 3-phosphate dehydrogenase (phosphorylating): PHYSODRAFT_285407, PHYSODRAFT_285408, PHYSODRAFT_285579, PHYSODRAFT_329236, PHYSODRAFT_354375, PHYSODRAFT_557387.
Step 3: 3-Phospho-D-glyceroyl phosphate <=> 3-Phospho-D-glycerate. ATP + 3-Phospho-D-glycerate <=> ADP + 3-Phospho-D-glyceroyl phosphate (R01512, EC 2.7.2.3). Catalysed by phosphoglycerate kinase: PHYSODRAFT_355963, PHYSODRAFT_560711.
Step 4: 3-Phospho-D-glycerate <=> 2-Phospho-D-glycerate. 2-Phospho-D-glycerate <=> 3-Phospho-D-glycerate (R01518, EC 5.4.2.11). Catalysed by 2,3-bisphosphoglycerate-dependent phosphoglycerate mutase: PHYSODRAFT_360745, PHYSODRAFT_560339.
Step 5: 2-Phospho-D-glycerate <=> Phosphoenolpyruvate. 2-Phospho-D-glycerate <=> Phosphoenolpyruvate + H2O (R00658, EC 4.2.1.11). Catalysed by enolase 1/2/3: PHYSODRAFT_260428, PHYSODRAFT_284295, PHYSODRAFT_358108, PHYSODRAFT_491966.
Step 6: Phosphoenolpyruvate => Pyruvate. ATP + Pyruvate <=> ADP + Phosphoenolpyruvate (R00200, EC 2.7.1.40). Catalysed by pyruvate kinase: PHYSODRAFT_251518, PHYSODRAFT_288739, PHYSODRAFT_288740, PHYSODRAFT_323992, PHYSODRAFT_341872, PHYSODRAFT_467666, PHYSODRAFT_525100, PHYSODRAFT_549920, PHYSODRAFT_560503.

Urea cycle (module M00029, complete in this genome):
Step 1: Ammonia => Carbamoyl phosphate. 2 ATP + Ammonia + CO2 + H2O <=> 2 ADP + Orthophosphate + Carbamoyl phosphate (R00149, EC 6.3.4.16). Catalysed by carbamoyl-phosphate synthase (ammonia): PHYSODRAFT_348996.
Step 2: Carbamoyl phosphate + L-Ornithine => L-Citrulline. Carbamoyl phosphate + L-Ornithine <=> Orthophosphate + L-Citrulline (R01398, EC 2.1.3.3). Catalysed by ornithine carbamoyltransferase: PHYSODRAFT_317226.
Step 3: L-Citrulline + L-Aspartate => N-(L-Arginino)succinate. ATP + L-Citrulline + L-Aspartate <=> AMP + Diphosphate + N-(L-Arginino)succinate (R01954, EC 6.3.4.5). Catalysed by argininosuccinate synthase: PHYSODRAFT_485399.
Step 4: N-(L-Arginino)succinate => L-Arginine + Fumarate. N-(L-Arginino)succinate <=> Fumarate + L-Arginine (R01086, EC 4.3.2.1). Catalysed by argininosuccinate lyase: PHYSODRAFT_361606.
Step 5: L-Arginine => L-Ornithine + Urea. L-Arginine + H2O <=> L-Ornithine + Urea (R00551, EC 3.5.3.1). Catalysed by arginase: PHYSODRAFT_289211.

Pentose phosphate pathway, non-oxidative phase, fructose-6P => ribose-5P (module M00007, complete in this genome):
Step 1: D-Fructose 6-phosphate + D-Glyceraldehyde 3-phosphate <=> D-Erythrose 4-phosphate + D-Xylulose 5-phosphate (R01067, EC 2.2.1.1). Catalysed by transketolase: PHYSODRAFT_259407.
Step 2: D-Erythrose 4-phosphate + D-Fructose 6-phosphate <=> Sedoheptulose 7-phosphate + D-Glyceraldehyde 3-phosphate. Sedoheptulose 7-phosphate + D-Glyceraldehyde 3-phosphate <=> D-Erythrose 4-phosphate + D-Fructose 6-phosphate (R08575, EC 2.2.1.2). Catalysed by transaldolase: PHYSODRAFT_295949.
Step 3: Sedoheptulose 7-phosphate + D-Glyceraldehyde 3-phosphate <=> D-Ribose 5-phosphate + D-Xylulose 5-phosphate (R01641, EC 2.2.1.1). Catalysed by transketolase: PHYSODRAFT_259407.
Step 4: D-Xylulose 5-phosphate <=> D-Ribulose 5-phosphate. D-Ribulose 5-phosphate <=> D-Xylulose 5-phosphate (R01529, EC 5.1.3.1). Catalysed by ribulose-phosphate 3-epimerase: PHYSODRAFT_251615, PHYSODRAFT_251616, PHYSODRAFT_341998.
Step 5: D-Ribulose 5-phosphate <=> D-Ribose 5-phosphate. D-Ribose 5-phosphate <=> D-Ribulose 5-phosphate (R01056, EC 5.3.1.6). Catalysed by ribose 5-phosphate isomerase A: PHYSODRAFT_532575.

Citrate cycle, first carbon oxidation, oxaloacetate => 2-oxoglutarate (module M00010, complete in this genome):
Step 1: Oxaloacetate + Acetyl-CoA => Citrate. Citrate + CoA <=> Acetyl-CoA + H2O + Oxaloacetate (R00351, EC 2.3.3.1). Catalysed by citrate synthase: PHYSODRAFT_542471.
Step 2: Citrate => Isocitrate. Citrate <=> cis-Aconitate + H2O (R01325, EC 4.2.1.3). Catalysed by aconitate hydratase: PHYSODRAFT_293395. Then: Isocitrate <=> cis-Aconitate + H2O (R01900, EC 4.2.1.3). Catalysed by aconitate hydratase: PHYSODRAFT_293395. Alternatively: Citrate <=> Isocitrate (R01324, EC 4.2.1.3). Catalysed by aconitate hydratase: PHYSODRAFT_293395.
Step 3: Isocitrate => 2-Oxoglutarate. Isocitrate + NADP+ <=> Oxalosuccinate + NADPH + H+ (R01899, EC 1.1.1.42). Catalysed by isocitrate dehydrogenase: PHYSODRAFT_354100, PHYSODRAFT_507404. Then: Oxalosuccinate <=> 2-Oxoglutarate + CO2 (R00268, EC 1.1.1.42). Catalysed by isocitrate dehydrogenase: PHYSODRAFT_354100, PHYSODRAFT_507404. Alternatively: Isocitrate + NADP+ <=> 2-Oxoglutarate + CO2 + NADPH + H+ (R00267, EC 1.1.1.42). Catalysed by isocitrate dehydrogenase: PHYSODRAFT_354100, PHYSODRAFT_507404.

Proline biosynthesis, glutamate => proline (module M00015, complete in this genome):
Step 1: L-Glutamate => L-Glutamyl 5-phosphate. ATP + L-Glutamate <=> ADP + L-Glutamyl 5-phosphate (R00239, EC 2.7.2.11). Catalysed by delta-1-pyrroline-5-carboxylate synthetase: PHYSODRAFT_555969.
Step 2: L-Glutamyl 5-phosphate => L-Glutamate 5-semialdehyde. L-Glutamate 5-semialdehyde + Orthophosphate + NADP+ <=> L-Glutamyl 5-phosphate + NADPH + H+ (R03313, EC 1.2.1.41). Catalysed by delta-1-pyrroline-5-carboxylate synthetase: PHYSODRAFT_555969.
Step 3: L-Glutamate 5-semialdehyde => (S)-1-Pyrroline-5-carboxylate. L-Glutamate 5-semialdehyde <=> (S)-1-Pyrroline-5-carboxylate + H2O (R03314). Non-enzymatic.
Step 4: (S)-1-Pyrroline-5-carboxylate => L-Proline. L-Proline + NADP+ <=> (S)-1-Pyrroline-5-carboxylate + NADPH + H+ (R01251, EC 1.5.1.2). Catalysed by pyrroline-5-carboxylate reductase: PHYSODRAFT_345380.

Cysteine biosynthesis, homocysteine + serine => cysteine (module M00338, complete in this genome):
Step 1: L-Serine + L-Homocysteine => L-Cystathionine. L-Serine + L-Homocysteine <=> L-Cystathionine + H2O (R01290, EC 4.2.1.22). Catalysed by cystathionine beta-synthase: PHYSODRAFT_301600, PHYSODRAFT_301616, PHYSODRAFT_314387.
Step 2: L-Cystathionine => L-Cysteine. L-Cystathionine + H2O <=> L-Cysteine + Ammonia + 2-Oxobutanoate (R01001, EC 4.4.1.1). Catalysed by cystathionine gamma-lyase: PHYSODRAFT_299659.

Valine/isoleucine biosynthesis, pyruvate => valine / 2-oxobutanoate => isoleucine (module M00019, partly present):
Step 1: Pyruvate => (S)-2-Acetolactate. (S)-2-Acetolactate + CO2 <=> 2 Pyruvate (R00226, EC 2.2.1.6). Catalysed by acetolactate synthase I/II/III large subunit: PHYSODRAFT_248814.
Step 2: (S)-2-Acetolactate <=> 3-Hydroxy-3-methyl-2-oxobutanoic acid (R05071, EC 1.1.1.86). Catalysed by ketol-acid reductoisomerase: PHYSODRAFT_537835.
Step 3: 3-Hydroxy-3-methyl-2-oxobutanoic acid => (R)-2,3-Dihydroxy-3-methylbutanoate. (R)-2,3-Dihydroxy-3-methylbutanoate + NADP+ <=> 3-Hydroxy-3-methyl-2-oxobutanoic acid + NADPH + H+ (R04440, EC 1.1.1.86). Catalysed by ketol-acid reductoisomerase: PHYSODRAFT_537835.
- Alternative to steps 2-3: (S)-2-Acetolactate => (R)-2,3-Dihydroxy-3-methylbutanoate. (R)-2,3-Dihydroxy-3-methylbutanoate + NADP+ <=> (S)-2-Acetolactate + NADPH + H+ (R04439, EC 1.1.1.86). Catalysed by ketol-acid reductoisomerase: PHYSODRAFT_537835.
Step 4: (R)-2,3-Dihydroxy-3-methylbutanoate => 3-Methyl-2-oxobutanoic acid. (R)-2,3-Dihydroxy-3-methylbutanoate <=> 3-Methyl-2-oxobutanoic acid + H2O (R04441, EC 4.2.1.9). Catalysed by dihydroxy-acid dehydratase: PHYSODRAFT_557322.
Step 5: 3-Methyl-2-oxobutanoic acid <=> L-Valine. L-Valine + 2-Oxoglutarate <=> 3-Methyl-2-oxobutanoic acid + L-Glutamate (R01214, EC 2.6.1.42). Catalysed by branched-chain amino acid aminotransferase: PHYSODRAFT_349622.
Step 6: New starting compound: 2-Oxobutanoate => (S)-2-Aceto-2-hydroxybutanoate. Pyruvate + 2-Oxobutanoate <=> (S)-2-Aceto-2-hydroxybutanoate + CO2 (R08648, EC 2.2.1.6). Catalysed by acetolactate synthase I/II/III large subunit: PHYSODRAFT_248814.
Step 7: (S)-2-Aceto-2-hydroxybutanoate <=> (R)-3-Hydroxy-3-methyl-2-oxopentanoate (R05069, EC 1.1.1.86). Catalysed by ketol-acid reductoisomerase: PHYSODRAFT_537835.
Step 8: (R)-3-Hydroxy-3-methyl-2-oxopentanoate => (R)-2,3-Dihydroxy-3-methylpentanoate. (R)-2,3-Dihydroxy-3-methylpentanoate + NADP+ <=> (R)-3-Hydroxy-3-methyl-2-oxopentanoate + NADPH + H+ (R05068, EC 1.1.1.86). Catalysed by ketol-acid reductoisomerase: PHYSODRAFT_537835.
Step 9: (R)-2,3-Dihydroxy-3-methylpentanoate => (S)-3-Methyl-2-oxopentanoic acid. (R)-2,3-Dihydroxy-3-methylpentanoate <=> (S)-3-Methyl-2-oxopentanoic acid + H2O (R05070, EC 4.2.1.9). Catalysed by dihydroxy-acid dehydratase: PHYSODRAFT_557322.
Step 10: (S)-3-Methyl-2-oxopentanoic acid <=> L-Isoleucine. L-Isoleucine + 2-Oxoglutarate <=> (S)-3-Methyl-2-oxopentanoic acid + L-Glutamate (R02199, EC 2.6.1.42). Catalysed by branched-chain amino acid aminotransferase: PHYSODRAFT_349622.

Methionine biosynthesis, aspartate => homoserine => methionine (module M00017, partly present):
Step 1: L-Aspartate => 4-Phospho-L-aspartate. ATP + L-Aspartate <=> ADP + 4-Phospho-L-aspartate (R00480, EC 2.7.2.4). Catalysed by bifunctional aspartokinase / homoserine dehydrogenase 1: PHYSODRAFT_347295.
Step 2: 4-Phospho-L-aspartate => L-Aspartate 4-semialdehyde. Reaction R02291. No gene is listed for this step.
Step 3: L-Aspartate 4-semialdehyde => L-Homoserine. L-Homoserine + NAD+ <=> L-Aspartate 4-semialdehyde + NADH + H+ (R01773, EC 1.1.1.3). Catalysed by bifunctional aspartokinase / homoserine dehydrogenase 1: PHYSODRAFT_347295. Alternatively: L-Homoserine + NADP+ <=> L-Aspartate 4-semialdehyde + NADPH + H+ (R01775, EC 1.1.1.3). Catalysed by bifunctional aspartokinase / homoserine dehydrogenase 1: PHYSODRAFT_347295.
Step 4: L-Homoserine => O-Succinyl-L-homoserine. Succinyl-CoA + L-Homoserine <=> CoA + O-Succinyl-L-homoserine (R01777, EC 2.3.1.46). Catalysed by homoserine O-acetyltransferase/O-succinyltransferase: PHYSODRAFT_495085.
Step 5: O-Succinyl-L-homoserine => L-Cystathionine. O-Succinyl-L-homoserine + L-Cysteine <=> L-Cystathionine + Succinate (R03260, EC 2.5.1.48). Catalysed by cystathionine gamma-synthase: PHYSODRAFT_552553.
Step 6: From the product of step 3: L-Homoserine => O-Phospho-L-homoserine. ATP + L-Homoserine <=> ADP + O-Phospho-L-homoserine (R01771, EC 2.7.1.39). Catalysed by homoserine kinase: PHYSODRAFT_560889.
Step 7: O-Phospho-L-homoserine => L-Cystathionine. Reaction R13363. No gene is listed for this step.
Step 8: L-Cystathionine => L-Homocysteine. L-Cystathionine + H2O <=> L-Homocysteine + Ammonia + Pyruvate (R01286, EC 4.4.1.13). Catalysed by cysteine-S-conjugate beta-lyase: PHYSODRAFT_559054.
Step 9: L-Homocysteine => L-Methionine. 5-Methyltetrahydrofolate + L-Homocysteine <=> Tetrahydrofolate + L-Methionine (R00946, EC 2.1.1.13). Catalysed by 5-methyltetrahydrofolate--homocysteine methyltransferase: PHYSODRAFT_313428. Alternatively: 5-Methyltetrahydropteroyltri-L-glutamate + L-Homocysteine <=> Tetrahydropteroyltri-L-glutamate + L-Methionine (R04405, EC 2.1.1.14). Catalysed by 5-methyltetrahydropteroyltriglutamate--homocysteine methyltransferase: PHYSODRAFT_471713.

Histidine biosynthesis, PRPP => histidine (module M00026, partly present):
Step 1: 5-Phospho-alpha-D-ribose 1-diphosphate => 1-(5-Phospho-D-ribosyl)-ATP. 1-(5-Phospho-D-ribosyl)-ATP + Diphosphate <=> ATP + 5-Phospho-alpha-D-ribose 1-diphosphate (R01071, EC 2.4.2.17). Catalysed by ATP phosphoribosyltransferase: PHYSODRAFT_511531.
Step 2: 1-(5-Phospho-D-ribosyl)-ATP => Phosphoribosyl-AMP. 1-(5-Phospho-D-ribosyl)-ATP + H2O <=> Phosphoribosyl-AMP + Diphosphate (R04035, EC 3.6.1.31). Catalysed by phosphoribosyl-ATP pyrophosphohydrolase / phosphoribosyl-AMP cyclohydrolase / histidinol dehydrogenase: PHYSODRAFT_351968.
Step 3: Phosphoribosyl-AMP => 5-(5-Phospho-D-ribosylaminoformimino)-1-(5-phosphoribosyl)-imidazole-4-carboxamide. Phosphoribosyl-AMP + H2O <=> 5-(5-Phospho-D-ribosylaminoformimino)-1-(5-phosphoribosyl)-imidazole-4-carboxamide (R04037, EC 3.5.4.19). Catalysed by phosphoribosyl-ATP pyrophosphohydrolase / phosphoribosyl-AMP cyclohydrolase / histidinol dehydrogenase: PHYSODRAFT_351968.
Step 4: 5-(5-Phospho-D-ribosylaminoformimino)-1-(5-phosphoribosyl)-imidazole-4-carboxamide <=> N-(5'-Phospho-D-1'-ribulosylformimino)-5-amino-1-(5''-phospho-D-ribosyl)-4-imidazolecarboxamide (R04640, EC 5.3.1.16). Catalysed by phosphoribosylformimino-5-aminoimidazole carboxamide ribotide isomerase: PHYSODRAFT_286550.
Step 5: N-(5'-Phospho-D-1'-ribulosylformimino)-5-amino-1-(5''-phospho-D-ribosyl)-4-imidazolecarboxamide => D-erythro-1-(Imidazol-4-yl)glycerol 3-phosphate. N-(5'-Phospho-D-1'-ribulosylformimino)-5-amino-1-(5''-phospho-D-ribosyl)-4-imidazolecarboxamide + L-Glutamine <=> D-erythro-1-(Imidazol-4-yl)glycerol 3-phosphate + 1-(5'-Phosphoribosyl)-5-amino-4-imidazolecarboxamide + L-Glutamate (R04558, EC 4.3.2.10). Catalysed by imidazole glycerol-phosphate synthase: PHYSODRAFT_351517.
Step 6: D-erythro-1-(Imidazol-4-yl)glycerol 3-phosphate => 3-(Imidazol-4-yl)-2-oxopropyl phosphate. Reaction R03457. No gene is listed for this step.
Step 7: 3-(Imidazol-4-yl)-2-oxopropyl phosphate => L-Histidinol phosphate. L-Histidinol phosphate + 2-Oxoglutarate <=> 3-(Imidazol-4-yl)-2-oxopropyl phosphate + L-Glutamate (R03243, EC 2.6.1.9). Catalysed by histidinol-phosphate aminotransferase: PHYSODRAFT_349166.
Step 8: L-Histidinol phosphate => L-Histidinol. Reaction R03013. No gene is listed for this step.
Step 9: L-Histidinol => L-Histidinal. L-Histidinol + NAD+ <=> L-Histidinal + NADH + H+ (R03012, EC 1.1.1.23). Catalysed by phosphoribosyl-ATP pyrophosphohydrolase / phosphoribosyl-AMP cyclohydrolase / histidinol dehydrogenase: PHYSODRAFT_351968.
Step 10: L-Histidinal => L-Histidine. L-Histidinal + H2O + NAD+ <=> L-Histidine + NADH + H+ (R01163, EC 1.1.1.23). Catalysed by phosphoribosyl-ATP pyrophosphohydrolase / phosphoribosyl-AMP cyclohydrolase / histidinol dehydrogenase: PHYSODRAFT_351968.

Tryptophan biosynthesis, chorismate => tryptophan (module M00023, partly present):
Step 1: Chorismate => Anthranilate. Chorismate + Ammonia <=> Anthranilate + Pyruvate + H2O (R00985, EC 4.1.3.27). Catalysed by anthranilate synthase component I: PHYSODRAFT_323977; anthranilate synthase / indole-3-glycerol phosphate synthase / phosphoribosylanthranilate isomerase: PHYSODRAFT_551390. Alternatively: Chorismate + L-Glutamine <=> Anthranilate + Pyruvate + L-Glutamate (R00986, EC 4.1.3.27). Catalysed by anthranilate synthase component I: PHYSODRAFT_323977; anthranilate synthase / indole-3-glycerol phosphate synthase / phosphoribosylanthranilate isomerase: PHYSODRAFT_551390.
Step 2: Anthranilate => N-(5-Phospho-D-ribosyl)anthranilate. N-(5-Phospho-D-ribosyl)anthranilate + Diphosphate <=> Anthranilate + 5-Phospho-alpha-D-ribose 1-diphosphate (R01073, EC 2.4.2.18). Catalysed by anthranilate phosphoribosyltransferase: PHYSODRAFT_519060.
Step 3: N-(5-Phospho-D-ribosyl)anthranilate <=> 1-(2-Carboxyphenylamino)-1-deoxy-D-ribulose 5-phosphate (R03509, EC 5.3.1.24). Catalysed by anthranilate synthase / indole-3-glycerol phosphate synthase / phosphoribosylanthranilate isomerase: PHYSODRAFT_551390.
Step 4: 1-(2-Carboxyphenylamino)-1-deoxy-D-ribulose 5-phosphate => Indoleglycerol phosphate. 1-(2-Carboxyphenylamino)-1-deoxy-D-ribulose 5-phosphate <=> Indoleglycerol phosphate + CO2 + H2O (R03508, EC 4.1.1.48). Catalysed by anthranilate synthase / indole-3-glycerol phosphate synthase / phosphoribosylanthranilate isomerase: PHYSODRAFT_551390.
Step 5: Indoleglycerol phosphate => L-Tryptophan. Reaction R02722. No gene is listed for this step.

Phenylalanine biosynthesis, chorismate => arogenate => phenylalanine (module M00910, partly present):
Step 1: Chorismate <=> Prephenate (R01715, EC 5.4.99.5). Catalysed by chorismate mutase: PHYSODRAFT_264157.
Step 2: Prephenate => L-Arogenate. Oxaloacetate + L-Arogenate <=> L-Aspartate + Prephenate (R01731, EC 2.6.1.78). Catalysed by bifunctional aspartate aminotransferase and glutamate/aspartate-prephenate aminotransferase: PHYSODRAFT_331275, PHYSODRAFT_346122, PHYSODRAFT_500717, PHYSODRAFT_559953. Alternatively: L-Arogenate + 2-Oxoglutarate <=> Prephenate + L-Glutamate (R07276, EC 2.6.1.79). Catalysed by bifunctional aspartate aminotransferase and glutamate/aspartate-prephenate aminotransferase: PHYSODRAFT_331275, PHYSODRAFT_346122, PHYSODRAFT_500717, PHYSODRAFT_559953.
Step 3: L-Arogenate => L-Phenylalanine. Reaction R00691. No gene is listed for this step.

Further reactions:
- N-Acetyl-L-citrulline => L-Citrulline. N-Acetyl-L-citrulline + H2O <=> Acetate + L-Citrulline (R09107, EC 3.5.1.16). Catalysed by acetylornithine deacetylase: PHYSODRAFT_347379, PHYSODRAFT_355203.
- L-Threonine => 2-Oxobutanoate. L-Threonine <=> 2-Oxobutanoate + Ammonia (R00996, EC 4.3.1.19). Catalysed by threonine dehydratase: PHYSODRAFT_285157, PHYSODRAFT_565369.
- L-Methionine => S-Adenosyl-L-methionine. Orthophosphate + Diphosphate + S-Adenosyl-L-methionine <=> ATP + L-Methionine + H2O (R00177, EC 2.5.1.6). Catalysed by S-adenosylmethionine synthetase: PHYSODRAFT_285996.
- (Z)-But-1-ene-1,2,4-tricarboxylate => Homoisocitrate. Homoisocitrate <=> (Z)-But-1-ene-1,2,4-tricarboxylate + H2O (R04371, EC 4.2.1.36). Catalysed by homoaconitate hydratase: PHYSODRAFT_562967.
- O-Phospho-L-homoserine => L-Threonine. O-Phospho-L-homoserine + H2O <=> L-Threonine + Orthophosphate (R01466, EC 4.2.3.1). Catalysed by threonine synthase: PHYSODRAFT_313196.
- D-Fructose 6-phosphate <=> D-Fructose 1,6-bisphosphate. ATP + D-Fructose 6-phosphate <=> ADP + D-Fructose 1,6-bisphosphate (R00756, EC 2.7.1.11). Catalysed by 6-phosphofructokinase 1: PHYSODRAFT_343844.
- Phenylpyruvate => L-Phenylalanine. L-Phenylalanine + 2-Oxoglutarate <=> Phenylpyruvate + L-Glutamate (R00694, EC 2.6.1.1, 2.6.1.9). Catalysed by histidinol-phosphate aminotransferase: PHYSODRAFT_349166; aspartate aminotransferase, mitochondrial: PHYSODRAFT_284595; bifunctional aspartate aminotransferase and glutamate/aspartate-prephenate aminotransferase: PHYSODRAFT_331275, PHYSODRAFT_346122, PHYSODRAFT_500717, PHYSODRAFT_559953.
- 3-(4-Hydroxyphenyl)pyruvate => L-Tyrosine. L-Tyrosine + 2-Oxoglutarate <=> 3-(4-Hydroxyphenyl)pyruvate + L-Glutamate (R00734, EC 2.6.1.1, 2.6.1.9). Catalysed by histidinol-phosphate aminotransferase: PHYSODRAFT_349166; aspartate aminotransferase, mitochondrial: PHYSODRAFT_284595; bifunctional aspartate aminotransferase and glutamate/aspartate-prephenate aminotransferase: PHYSODRAFT_331275, PHYSODRAFT_346122, PHYSODRAFT_500717, PHYSODRAFT_559953.
- O-Acetyl-L-serine + Hydrogen sulfide => L-Cysteine. O-Acetyl-L-serine + Hydrogen sulfide <=> L-Cysteine + Acetate (R00897, EC 2.5.1.47). Catalysed by cysteine synthase: PHYSODRAFT_284757, PHYSODRAFT_318314, PHYSODRAFT_354912, PHYSODRAFT_354913, PHYSODRAFT_523024.
- D-Ribose 5-phosphate => 5-Phospho-alpha-D-ribose 1-diphosphate. ATP + D-Ribose 5-phosphate <=> AMP + 5-Phospho-alpha-D-ribose 1-diphosphate (R01049, EC 2.7.6.1). Catalysed by ribose-phosphate pyrophosphokinase: PHYSODRAFT_257610, PHYSODRAFT_353865, PHYSODRAFT_491610.
- Pyruvate => Oxaloacetate. ATP + Pyruvate + HCO3- <=> ADP + Orthophosphate + Oxaloacetate (R00344, EC 6.4.1.1). Catalysed by pyruvate carboxylase: PHYSODRAFT_523127.
- L-Aspartate <=> Oxaloacetate. L-Aspartate + 2-Oxoglutarate <=> Oxaloacetate + L-Glutamate (R00355, EC 2.6.1.1). Catalysed by aspartate aminotransferase, mitochondrial: PHYSODRAFT_284595.
- L-Aspartate => L-Asparagine. ATP + L-Aspartate + L-Glutamine + H2O <=> AMP + Diphosphate + L-Asparagine + L-Glutamate (R00578, EC 6.3.5.4). Catalysed by asparagine synthase (glutamine-hydrolysing): PHYSODRAFT_330563.
- L-Glutamate => L-Glutamine. ATP + L-Glutamate + Ammonia <=> ADP + Orthophosphate + L-Glutamine (R00253, EC 6.3.1.2). Catalysed by glutamine synthetase: PHYSODRAFT_289025, PHYSODRAFT_289026.
- L-Glutamine => L-Glutamate. 2 L-Glutamate + NADP+ <=> L-Glutamine + 2-Oxoglutarate + NADPH + H+ (R00114, EC 1.4.1.13). Catalysed by glutamate synthase (NADPH) small chain: PHYSODRAFT_545408.
- Glycine <=> L-Serine. 5,10-Methylenetetrahydrofolate + Glycine + H2O <=> Tetrahydrofolate + L-Serine (R00945, EC 2.1.2.1). Catalysed by glycine hydroxymethyltransferase: PHYSODRAFT_354725, PHYSODRAFT_361869, PHYSODRAFT_545931.
- L-Serine => Pyruvate. L-Serine <=> Pyruvate + Ammonia (R00220, EC 4.3.1.19). Catalysed by threonine dehydratase: PHYSODRAFT_285157, PHYSODRAFT_565369.
- 2-Oxoglutarate <=> L-Glutamate. L-Alanine + 2-Oxoglutarate <=> Pyruvate + L-Glutamate (R00258, EC 2.6.1.2). Catalysed by alanine transaminase: PHYSODRAFT_476244, PHYSODRAFT_477603.
- (S)-1-Pyrroline-5-carboxylate => L-Proline. L-Proline + NAD+ <=> (S)-1-Pyrroline-5-carboxylate + NADH + H+ (R01248, EC 1.5.1.2). Catalysed by pyrroline-5-carboxylate reductase: PHYSODRAFT_345380.
- O-Phospho-L-serine => L-Cysteine. O-Phospho-L-serine + Hydrogen sulfide <=> L-Cysteine + Orthophosphate (R07274, EC 2.5.1.47). Catalysed by cysteine synthase: PHYSODRAFT_284757, PHYSODRAFT_318314, PHYSODRAFT_354912, PHYSODRAFT_354913, PHYSODRAFT_523024.
- L-Phenylalanine => L-Tyrosine. Tetrahydrobiopterin + L-Phenylalanine + Oxygen <=> Dihydrobiopterin + L-Tyrosine + H2O (R01795, EC 1.14.16.1). Catalysed by phenylalanine-4-hydroxylase: PHYSODRAFT_474156.
- L-Histidinol => L-Histidine. L-Histidinol + 2 NAD+ + H2O <=> L-Histidine + 2 NADH + 2 H+ (R01158, EC 1.1.1.23). Catalysed by phosphoribosyl-ATP pyrophosphohydrolase / phosphoribosyl-AMP cyclohydrolase / histidinol dehydrogenase: PHYSODRAFT_351968.
- L-Leucine <=> 4-Methyl-2-oxopentanoate. L-Leucine + 2-Oxoglutarate <=> 4-Methyl-2-oxopentanoate + L-Glutamate (R01090, EC 2.6.1.42). Catalysed by branched-chain amino acid aminotransferase: PHYSODRAFT_349622.

Modules complete in this genome:
- Shikimate pathway, phosphoenolpyruvate + erythrose-4P => chorismate (M00022)
- Ornithine biosynthesis, glutamate => ornithine (M00028)
- Urea cycle (M00029)
- Cysteine biosynthesis, homocysteine + serine => cysteine (M00338)
- Citrate cycle, first carbon oxidation, oxaloacetate => 2-oxoglutarate (M00010)
- Glycolysis, core module involving three-carbon compounds (M00002)
- PRPP biosynthesis, ribose-5P => PRPP (M00005)
- Pentose phosphate pathway, non-oxidative phase, fructose-6P => ribose-5P (M00007)
- Proline biosynthesis, glutamate => proline (M00015)
- Arginine biosynthesis, ornithine => arginine (M00844)
